AGORA2 Veillonellaceae nov ERR2221308: Pentose phosphate pathway
Organism: Veillonellaceae nov ERR2221308
12 reactions and 14 genes.

1. Deoxyribokinase (DRBK), EC 2.7.1.15
   ATP + 2-deoxy-D-ribose => 2-deoxy-D-ribose 5-phosphate(2-) + ADP + H+  (cytosol)
   Genes: ERR2221308.contigs.RAST.CDS.2023
   Rhea 30874; KEGG R02750; MetaNetX MNXR97781

2. 2-Deoxy-D-ribose-5-phosphate acetaldehyde-lyase (DRPAr), EC 4.1.2.4
   2-deoxy-D-ribose 5-phosphate(2-) <=> Acetaldehyde + Glyceraldehyde 3-phosphate  (cytosol)
   Genes: ERR2221308.contigs.RAST.CDS.950
   MetaNetX MNXR50871

3. Transketolase (TKT1), EC 2.2.1.1
   alpha-D-Ribose 5-phosphate + D-xylulose 5-phosphate(2-) <=> Glyceraldehyde 3-phosphate + Sedoheptulose 7-phosphate  (cytosol)
   Genes: ERR2221308.contigs.RAST.CDS.73 or (ERR2221308.contigs.RAST.CDS.2033 or ERR2221308.contigs.RAST.CDS.79) or (ERR2221308.contigs.RAST.CDS.78 or ERR2221308.contigs.RAST.CDS.2032)
   MetaNetX MNXR104868

4. Transketolase (TKT2), EC 2.2.1.1
   D-Erythrose 4-phosphate + D-xylulose 5-phosphate(2-) <=> D-Fructose 6-phosphate + Glyceraldehyde 3-phosphate  (cytosol)
   Genes: ERR2221308.contigs.RAST.CDS.73 or (ERR2221308.contigs.RAST.CDS.2033 or ERR2221308.contigs.RAST.CDS.79) or (ERR2221308.contigs.RAST.CDS.2032 or ERR2221308.contigs.RAST.CDS.78)
   KEGG R01830; MetaNetX MNXR104869

5. ATPSedoheptulose 7-phosphate 1-phosphotransferase (PFK_3), EC 2.7.1.11
   ATP + Sedoheptulose 7-phosphate => ADP + H+ + Sedoheptulose 1,7-bisphosphate  (cytosol)
   Genes: ERR2221308.contigs.RAST.CDS.56 or ERR2221308.contigs.RAST.CDS.74
   MetaNetX MNXR4174

6. Sedoheptulose 1,7-bisphosphate D-glyceraldehyde-3-phosphate-lyase (FBA3), EC 4.1.2.13
   Sedoheptulose 1,7-bisphosphate <=> Dihydroxyacetone phosphate + D-Erythrose 4-phosphate  (cytosol)
   Genes: ERR2221308.contigs.RAST.CDS.880
   MetaNetX MNXR2186

7. 2-Deoxy-D-Ribose 1-Phosphate 1, 5-Phosphomutase Ec:5.4.2.7 (r0570)
   2-Deoxy-D-ribose 1-phosphate <=> 2-deoxy-D-ribose 5-phosphate(2-)  (cytosol)
   Genes: ERR2221308.contigs.RAST.CDS.1577
   MetaNetX MNXR4396

8. Phosphopentomutase (PPM), EC 5.4.2.-, 5.4.2.2, 5.4.2.7
   alpha-D-Ribose 1-phosphate <=> alpha-D-Ribose 5-phosphate  (cytosol)
   Genes: ERR2221308.contigs.RAST.CDS.1577
   MetaNetX MNXR103115

9. Phosphoribosylpyrophosphate Synthetase (PRPPS), EC 2.7.6.1
   ATP + alpha-D-Ribose 5-phosphate <=> AMP + H+ + 5-Phospho-alpha-D-ribose 1-diphosphate  (cytosol)
   Genes: ERR2221308.contigs.RAST.CDS.2281
   MetaNetX MNXR103215

10. Ribose-5-Phosphate Isomerase (RPI), EC 5.3.1.6
   alpha-D-Ribose 5-phosphate <=> D-ribulose 5-phosphate(2-)  (cytosol)
   Genes: ERR2221308.contigs.RAST.CDS.1100
   MetaNetX MNXR104084

11. Ribulose 5-Phosphate 3-Epimerase (RPE), EC 5.1.3.1
   D-ribulose 5-phosphate(2-) <=> D-xylulose 5-phosphate(2-)  (cytosol)
   Genes: ERR2221308.contigs.RAST.CDS.1678
   KEGG R01529; MetaNetX MNXR104083

12. Ribokinase (RBK), EC 2.7.1.15
   ATP + D-ribose => ADP + H+ + alpha-D-Ribose 5-phosphate  (cytosol)
   Genes: ERR2221308.contigs.RAST.CDS.2023
   MetaNetX MNXR103431